One subsystem of AGORA2 Escherichia coli O26 H11 str CVM9952, a genome-scale metabolic model of Escherichia coli O26 H11 str CVM9952, version 2.01: 19 reactions and 19 genes.

1. D-Fructose 1-Phosphate D-Glyceraldehyde-3-Phosphate-Lyase, EC 4.1.2.13
   D-Fructose 1-phosphate <=> Dihydroxyacetone phosphate + D-Glyceraldehyde  (cytosol)
   Genes: BD54_RS33560 or BD54_RS18400

2. L-fuculose 1-phosphate aldolase, EC 4.1.2.17
   L-Fuculose 1-phosphate <=> Dihydroxyacetone phosphate + (S)-lactaldehyde  (cytosol)
   Genes: BD54_RS09320

3. Rhamnulose-1-phosphate aldolase, EC 4.1.2.19
   L-Rhamnulose 1-phosphate <=> Dihydroxyacetone phosphate + (S)-lactaldehyde  (cytosol)
   Genes: BD54_RS11100

4. L-fucose isomerase, EC 5.3.1.25
   L-fucose <=> L-fuculose  (cytosol)
   Genes: BD54_RS09310

5. L-fuculokinase, EC 2.7.1.51
   ATP + L-fuculose => ADP + L-Fuculose 1-phosphate + H+  (cytosol)
   Genes: BD54_RS09305

6. Hexokinase (D-Mannose:ATP), EC 2.7.1.1, 2.7.1.7
   ATP + D-Mannose => ADP + H+ + D-Mannose 6-phosphate  (cytosol)

7. Mannose-6-Phosphate Isomerase, EC 5.3.1.8
   D-Mannose 6-phosphate <=> D-Fructose 6-phosphate  (cytosol)
   Genes: BD54_RS14640 or BD54_RS17175

8. mannitol-1-phosphate 5-dehydrogenase, EC 1.1.1.17
   D-Mannitol 1-phosphate + NAD+ <=> D-Fructose 6-phosphate + H+ + NADH  (cytosol)
   Genes: BD54_RS11295

9. sorbitol-6-phosphate dehydrogenase, EC 1.1.1.140
   NAD+ + D-Sorbitol 6-phosphate <=> D-Fructose 6-phosphate + H+ + NADH  (cytosol)
   Genes: BD54_RS13595 or BD54_RS27025

10. Phosphomannomutase, EC 5.4.2.8
   D-Mannose 1-phosphate <=> D-Mannose 6-phosphate  (cytosol)
   Genes: BD54_RS17170

11. Mannose-1-Phosphate Guanylyltransferase (GDP), EC 2.7.7.22
   GDP + H+ + D-Mannose 1-phosphate => GDP-alpha-D-mannose(2-) + phosphate  (cytosol)
   Genes: BD54_RS17175

12. GDP-D-Mannose Dehydratase, EC 4.2.1.47
   GDP-alpha-D-mannose(2-) => GDP-4-dehydro-6-deoxy-alpha-D-mannose(2-) + H2O  (cytosol)
   Genes: BD54_RS17190

13. GDP-L-Fucose Synthase, EC 1.1.1.271
   GDP-4-dehydro-6-deoxy-alpha-D-mannose(2-) + H+ + NADPH => GDP-L-fucose(2-) + NADP+  (cytosol)
   Genes: BD54_RS17185

14. Alpha-galactosidase (EC 3.2.1.22)
   H2O + mannotriose (beta-1,4) <=> D-Galactose + Melibiose  (cytosol)
   Genes: BD54_RS26525

15. L-rhamnose isomerase, EC 5.3.1.14
   L-Rhamnose <=> L-Rhamnulose  (cytosol)
   Genes: BD54_RS11105

16. rhamnulokinase, EC 2.7.1.5
   ATP + L-Rhamnulose => ADP + H+ + L-Rhamnulose 1-phosphate  (cytosol)
   Genes: BD54_RS11110

17. L-sorbose 1-phosphate reductase, EC 1.1.1.-
   NADPH + L-Sorbose 1-phosphate <=> NADP+ + D-Sorbitol 6-phosphate  (cytosol)
   Genes: BD54_RS27050

18. xylose isomerase, EC 5.3.1.5
   D-glucose <=> D-Fructose  (cytosol)
   Genes: BD54_RS16805

19. Hexokinase (D-Fructose:ATP), EC 2.7.1.1, 2.7.1.4
   ATP + D-Fructose => ADP + D-Fructose 6-phosphate + H+  (cytosol)

Subsystem: Fructose and mannose metabolism